Path2Models BMID000000140782: Ethylbenzene degradation
Organism: Halomonas elongata (strain ATCC 33173 / DSM 2581 / NBRC 15536 / NCIMB 2198 / 1H9)
1 reaction and 1 gene.
The model assigns no subsystems; reactions are grouped by the KEGG pathway of their KEGG reaction, so a group may be only a fragment of its pathway. Arrows are two-way because the pipeline did not curate directions.

1. R05506, EC 2.3.1.-, 2.3.1.16
   CoA + 3-oxo-3-phenylpropionyl-CoA <=> acetyl-CoA(4-) + benzoyl-CoA  (intracellular)
   Genes: fadA [HELO_1759]